One subsystem of AAA044D11_SEED_model (celawson87/reverseEcology), a genome-scale metabolic model of an organism or community that the file does not name: 9 reactions and 8 genes.
The model file names no subsystems; reactions are grouped by the subsystem or pathway that their identifiers have in BiGG, VMH, KEGG or MetaCyc, so a group may be only a fragment of its pathway.

1. 3-Carboxy-3-hydroxy-4-methylpentanoate 3-methyl-2-oxobutanoate-lyase, EC 4.1.3.12
   3-Methyl-2-oxobutanoate + H2O + Acetyl-CoA => H+ + 2-Isopropylmalate + CoA  (cytosol_0)
   Genes: AAA044D11_CDS_915

2. 2-Isopropylmalate hydro-lyase, EC 4.2.1.33
   2-Isopropylmalate <=> 2-Isopropylmaleate + H2O  (cytosol_0)
   Genes: AAA044D11_CDS_802 or AAA044D11_CDS_803

3. 3-Isopropylmalate hydro-lyase, EC 4.2.1.33
   3-Isopropylmalate <=> 2-Isopropylmaleate + H2O  (cytosol_0)
   Genes: AAA044D11_CDS_803 and AAA044D11_CDS_802

4. 2 3 Dihydroxy 3 methylpentanoate hydro lyase, EC 4.2.1.9
   2,3-Dihydroxy-3-methylvalerate => 3MOP + H2O  (cytosol_0)
   Genes: AAA044D11_CDS_1062 or AAA044D11_CDS_990 or AAA044D11_CDS_1001

5. 3-Isopropylmalate:NAD+ oxidoreductase, EC 1.1.1.85
   NAD + 3-Isopropylmalate <=> 2-isopropyl-3-oxosuccinate + H+ + NADH  (cytosol_0)
   Genes: AAA044D11_CDS_1057

6. 2-Oxo-4-methyl-3-carboxypentanoate decarboxylation
   2-isopropyl-3-oxosuccinate + H+ => CO2 + 4MOP  (cytosol_0)
   Genes: unknown gene

7. 2 3 Dihydroxy 3 methylpentanoate NADP oxidoreductase, EC 1.1.1.86
   NADP + 2,3-Dihydroxy-3-methylvalerate <=> H+ + (R)-3-Hydroxy-3-methyl-2-oxopentanoate + NADPH  (cytosol_0)
   Genes: AAA044D11_CDS_1059

8. (S)-2-Aceto-2-hydroxybutanoate:NADP+ oxidoreductase (isomerizing), EC 5.4.99.3
   2-Aceto-2-hydroxybutanoate <=> (R)-3-Hydroxy-3-methyl-2-oxopentanoate  (cytosol_0)
   Genes: AAA044D11_CDS_1059

9. 2 3 Dihydroxy 3 methylbutanoate NADP oxidoreductase, EC 1.1.1.86
   NADP + 2,3-Dihydroxy-isovalerate <=> H+ + 2-Oxo-3-hydroxyisovalerate + NADPH  (cytosol_0)
   Genes: AAA044D11_CDS_1059

Genes: AAA044D11_CDS_915, AAA044D11_CDS_1062, AAA044D11_CDS_990, AAA044D11_CDS_1001, AAA044D11_CDS_1057, AAA044D11_CDS_1059, AAA044D11_CDS_802, AAA044D11_CDS_803

Subsystem: Valine, leucine and isoleucine biosynthesis